A KEGG organism pathway
Organism: Arthrobacter sp. OVS8 (Prokaryotes > Bacteria > Bacillati > Actinomycetota)
The steps and any description are KEGG's general ones. This genome's genes are matched to them by orthology.
Only part of this genome's gene assignments is listed here.

Reactions
- D-Glyceraldehyde 3-phosphate + Glycerone phosphate => D-Fructose 1,6-bisphosphate. D-Fructose 1,6-bisphosphate <=> Glycerone phosphate + D-Glyceraldehyde 3-phosphate (R01068, EC 4.1.2.13). Catalysed by fructose-bisphosphate aldolase, class II: fbaA (PJ267_11765).
- D-Erythrose 4-phosphate + Glycerone phosphate => Sedoheptulose 1,7-bisphosphate. Sedoheptulose 1,7-bisphosphate <=> Glycerone phosphate + D-Erythrose 4-phosphate (R01829, EC 4.1.2.13). Catalysed by fructose-bisphosphate aldolase, class II: fbaA.
- D-Xylulose 5-phosphate => D-Ribulose 5-phosphate. D-Ribulose 5-phosphate <=> D-Xylulose 5-phosphate (R01529, EC 5.1.3.1). Catalysed by ribulose-phosphate 3-epimerase: rpe (PJ267_05415).

The pathway described above: Carbon fixation in photosynthetic organisms - Arthrobacter sp. OVS8
KEGG pathway arto00710
Class: Metabolism > Energy metabolism
